Path2Models BMID000000141034: Taurine and hypotaurine metabolism
Organism: Desulfitobacterium hafniense (strain DCB-2 / DSM 10664)
6 reactions and 19 genes.
The model assigns no subsystems; reactions are grouped by the KEGG pathway of their KEGG reaction, so a group may be only a fragment of its pathway. Arrows are two-way because the pipeline did not curate directions.

- H2O + L-alanine zwitterion + NAD(+) <-> H(+) + NADH(2-) + NH4(+) + pyruvate in the intracellular. L-Alanine:NAD+ oxidoreductase (deaminating) (EC 1.4.1.1), encoded by Dhaf_2068 or MetaCyc_GCV8_2093_MONOMER.
- H2O + NAD(+) + L-glutamate <-> H(+) + NADH(2-) + NH4(+) + 2-oxoglutarate in the intracellular. L-glutamate:NAD+ oxidoreductase (deaminating) (EC 1.4.1.2, 1.4.1.3, 1.4.1.4), encoded by Dhaf_4852 or Dhaf_0947 or Dhaf_2311 or Dhaf_3501 or Dhaf_4566 or MetaCyc_GCV8_4938_MONOMER.
- CoA + acetyl phosphate(2-) <-> acetyl-CoA(4-) + phosphate in the intracellular. acetyl-CoA:phosphate acetyltransferase (EC 2.3.1.8), encoded by Dhaf_4034 or Dhaf_4891 or MetaCyc_GCV8_3617_MONOMER or MetaCyc_GCV8_4977_MONOMER.
- acetyl phosphate(2-) + HSO(3)(-) <-> sulfoacetaldehyde + phosphate in the intracellular. acetyl-phosphate:sulfite S-acetyltransferase (acyl-phosphate hydrolysing, 2-oxoethyl-forming) (EC 2.3.3.15), encoded by Dhaf_0189 or Dhaf_4634 or MetaCyc_GCV8_206_MONOMER or MetaCyc_GCV8_4719_MONOMER.
- taurine + (5-L-Glutamyl)-peptide <-> a peptide + 5-Glutamyl-taurine in the intracellular. (5-L-glutamyl)-peptide:taurine 5-glutamyltransferase (EC 2.3.2.2), encoded by Dhaf_3867.
- acetyl phosphate(2-) + ADP <-> acetate + ATP in the intracellular. ATP:acetate phosphotransferase (EC 2.7.2.1, 2.7.2.15), encoded by Dhaf_3826 or MetaCyc_GCV8_3903_MONOMER.